1382921.3 (emmamglass/PATHGENN): D-Glutamine and D-glutamate metabolism
Organism: Helicobacter pylori oki112
3 reactions and 3 genes.
The model file names no subsystems; reactions are grouped by the subsystem or pathway that their identifiers have in BiGG, VMH, KEGG or MetaCyc, so a group may be only a fragment of its pathway.
The model names genes by KEGG entries, such as hpyc:HPOKI112_04305. These are probably homologs, not this organism's own genes.

1. Glutamate Racemase, EC 5.1.1.3
   L-Glutamate ⇌ D-Glutamate  (cytosol)
   Genes: hpyc:HPOKI112_04305

2. UDP-N-acetylmuramoyl-L-alanine:D-glutamate ligase(ADP-forming), EC 6.3.2.9
   UDP-N-acetylmuramoyl-L-alanine + D-Glutamate + ATP → UDP-N-acetylmuramoyl-L-alanyl-D-glutamate + ADP + Phosphate + H+  (cytosol)
   Genes: hpyc:HPOKI112_04590

3. UDP-N-acetylmuramate:L-alanine ligase (ADP-forming), EC 6.3.2.8
   ATP + L-Alanine + UDP-MurNAc → ADP + Phosphate + H+ + UDP-N-acetylmuramoyl-L-alanine  (cytosol)
   Genes: hpyc:HPOKI112_03930

Genes: hpyc:HPOKI112_04590, hpyc:HPOKI112_04305, hpyc:HPOKI112_03930